AGORA2 Staphylococcus aureus subsp aureus CIGC348: Arginine and proline metabolism
Organism: Staphylococcus aureus subsp aureus CIGC348
24 reactions and 25 genes.

- 5-Deoxyadenosine + H2O -> 5-deoxyribose + Adenine in the cytosol. 5-deoxyadenosine nuclosidase, no gene assigned.
- N(2)-acetyl-L-ornithine + 2-Oxoglutarate <-> 2-acetamido-5-oxopentanoate + L-glutamate in the cytosol. acetylornithine transaminase (EC 2.6.1.11), encoded by 931458.3.722_7.peg. MetaNetX MNXR30610.
- N(2)-acetyl-L-ornithine + L-glutamate <-> N-acetyl-L-glutamate(2-) + Ornithine in the cytosol. ornithine transacetylase (EC 2.3.1.35), encoded by 931458.3.1774_17.peg. MetaNetX MNXR32051.
- N-acetyl-L-glutamate(2-) + ATP -> N-acetyl-L-gamma-glutamyl phosphate(3-) + ADP in the cytosol. acetylglutamate kinase (EC 2.7.2.8), encoded by 931458.3.721_19_1.peg. MetaNetX MNXR382.
- 2-Oxoglutarate + Ornithine -> L-Glutamate 5-semialdehyde + L-glutamate in the cytosol. ornithine transaminase (EC 2.6.1.13), encoded by DH48_RS07935. MetaNetX MNXR32050.
- S-Adenosyl-L-methionine + H+ -> S-Adenosylmethioninamine + CO2 in the cytosol. Adenosylmethionine Decarboxylase (EC 4.1.1.50), no gene assigned. Rhea 15984; KEGG R00178; MetaNetX MNXR95455.
- Allophanate + H2O + 3 H+ -> 2 CO2 + 2 Ammonium in the cytosol. allophanate hydrolase (EC 3.5.1.54), encoded by (DH48_RS11060 or DH48_RS10780) and (DH48_RS10785 or DH48_RS11065). MetaNetX MNXR81667.
- 4-Guanidinobutanamide + H2O -> 4-Guanidinobutanoate + Ammonium in the cytosol. amidase (EC 3.5.1.4), encoded by DH48_RS13130. MetaNetX MNXR81677.
- H2O + 2-Phenylacetamide -> Ammonium + phenylacetate in the cytosol. amidase (EC 3.5.1.4), encoded by DH48_RS13130. MetaNetX MNXR81678.
- Acetamide + H2O -> Acetate + Ammonium in the cytosol. amidase (EC 3.5.1.4), encoded by DH48_RS13130. MetaNetX MNXR81680.
- Acrylamide + H2O -> acrylate + Ammonium in the cytosol. amidase (EC 3.5.1.4), encoded by DH48_RS13130. MetaNetX MNXR81681.
- L-arginine + H2O -> L-citrulline + Ammonium in the cytosol. Arginine deiminase (EC 3.5.3.6), encoded by DH48_RS06685. MetaNetX MNXR81722.
- L-arginine + H+ -> agmatinium(2+) + CO2 in the cytosol. arginine decarboxylase (EC 4.1.1.19), encoded by DH48_RS09585. MetaNetX MNXR778.
- agmatinium(2+) + H2O -> Putrescine + Urea in the cytosol. agmatinase (EC 3.5.3.11), no gene assigned. MetaNetX MNXR558.
- H2O + 2 H+ + Urea -> CO2 + 2 Ammonium in the cytosol. urease (EC 3.5.1.5), encoded by (DH48_RS05005 and DH48_RS05010 and DH48_RS05015) or (DH48_RS05030 and DH48_RS05035 and DH48_RS05020 and DH48_RS05025). MetaNetX MNXR84402.
- ATP + CO2 + Ammonium <-> ADP + Carbamoyl phosphate + 2 H+ in the cytosol. Carbamate kinase (EC 2.7.2.2), encoded by DH48_RS14210 or DH48_RS06670. MetaNetX MNXR81878.
- 2-Oxoglutarate + erythro-4-hydroxy-L-glutamate(1-) -> 4-hydroxy-2-oxoglutarate(2-) + L-glutamate in the cytosol. L-Erythro-4-Hydroxyglutamate:2-Oxoglutarate Aminotransferase (EC 2.6.1.1), encoded by DH48_RS13540. MetaNetX MNXR33771.
- 5-Methylthioadenosine + H2O -> 5-Methylthio-D-ribose + Adenine in the cytosol. methylthioadenosine nucleosidase (EC 3.2.2.16), encoded by DH48_RS16310 and DH48_RS16310. MetaNetX MNXR3638.
- L-arginine + H+ + NADPH + O2 -> H2O + NADP+ + N-(omega)-Hydroxyarginine in the cytosol. Nitric Oxide Synthase (Intermediate Forming) (EC 1.14.13.39), encoded by DH48_RS13650. MetaNetX MNXR102006.
- NADPH + 2 N-(omega)-Hydroxyarginine + 2 O2 -> 2 L-citrulline + 2 H2O + H+ + NADP+ + 2 Nitric oxide in the cytosol. N-(omega)-Hydroxyarginine,NADPH:oxygen oxidoreductase (nitric-oxide-forming) (EC 1.14.13.165), encoded by DH48_RS13650. MetaNetX MNXR79457.
- NADP+ + L-proline <-> 1-Pyrroline-5-carboxylate + 2 H+ + NADPH in the cytosol. L-ProlineNADP+ 5-oxidoreductase (EC 1.5.1.2), encoded by DH48_RS15845. MetaNetX MNXR7299.
- NAD+ + L-proline -> 1-Pyrroline-5-carboxylate + 2 H+ + NADH in the cytosol. L-ProlineNAD+ 5-Oxidoreductase (EC 1.5.1.2, 1.5.99.8), encoded by DH48_RS15845. Rhea 14108; KEGG R01248; MetaNetX MNXR102303.
- FAD + L-proline -> 1-Pyrroline-5-carboxylate + FADH2 + H+ in the cytosol. Proline Dehydrogenase (EC 1.5.-.-, 1.5.99.8), encoded by DH48_RS16855. KEGG R10507; MetaNetX MNXR103187.
- trans-4-hydroxy-L-proline + FAD <-> L-1-Pyrroline-3-hydroxy-5-carboxylate + FADH2 + H+ in the cytosol. Proline dehydrogenase (trans-4-Hydroxy-L-proline) (EC 1.5.99.8), encoded by DH48_RS16855. MetaNetX MNXR85051.

Genes: 931458.3.721_19_1.peg, 931458.3.722_7.peg, DH48_RS11060, DH48_RS10780, DH48_RS10785, DH48_RS11065, DH48_RS13130, DH48_RS06685, DH48_RS09585, DH48_RS14210, DH48_RS06670, DH48_RS13540, DH48_RS16310, DH48_RS13650, DH48_RS07935, 931458.3.1774_17.peg, DH48_RS15845, DH48_RS16855, DH48_RS05005, DH48_RS05010, DH48_RS05015, DH48_RS05030, DH48_RS05035, DH48_RS05020, DH48_RS05025